One subsystem of AGORA2 Campylobacter jejuni subsp jejuni LMG 23269, a genome-scale metabolic model of Campylobacter jejuni subsp jejuni LMG 23269, version 2.01: 13 reactions and 16 genes.

- 2-aminomuconate(2-) + H2O + H+ + NADPH → 2-oxoadipate(2-) + NADP+ + Ammonium in the cytosol. 2-Aminomuconate Reductase (EC 1.5.1.-), encoded by WP_002876034.1. KEGG R01938; MetaNetX MNXR95807.
- chorismate + L-glutamine → anthranilate + L-glutamate + H+ + Pyruvate in the cytosol. anthranilate synthase (EC 4.1.3.27), encoded by 889244.3.156_2_5.peg or 889244.3.157_1.peg. MetaNetX MNXR32743.
- anthranilate + 5-Phospho-alpha-D-ribose 1-diphosphate → Diphosphate + N-(5-Phospho-D-ribosyl)anthranilate in the cytosol. anthranilate phosphoribosyltransferase (EC 2.4.2.18), encoded by 889244.3.156_2_5.peg. MetaNetX MNXR68365.
- N-(5-Phospho-D-ribosyl)anthranilate ⇌ 1-(2-Carboxyphenylamino)-1-deoxy-D-ribulose 5-phosphate in the cytosol. phosphoribosylanthranilate isomerase (EC 5.3.1.24), encoded by 889244.3.155_6.peg. MetaNetX MNXR4422.
- 1-(2-Carboxyphenylamino)-1-deoxy-D-ribulose 5-phosphate + H+ → C-(3-Indolyl)-glycerol 3-phosphate + CO2 + H2O in the cytosol. indole-3-glycerol-phosphate synthase (EC 4.1.1.48), encoded by 889244.3.102_9.peg. MetaNetX MNXR3091.
- C-(3-Indolyl)-glycerol 3-phosphate + L-serine → Glyceraldehyde 3-phosphate + H2O + L-tryptophan in the cytosol. tryptophan synthase (indoleglycerol phosphate) (EC 4.2.1.20), encoded by 889244.3.153_10.peg or 889244.3.154_11.peg. MetaNetX MNXR7565.
- C-(3-Indolyl)-glycerol 3-phosphate ⇌ Glyceraldehyde 3-phosphate + Indole in the cytosol. (1S,2R)-1-C-(indol-3-yl)glycerol 3-phosphate (EC 4.2.1.20), encoded by CJE114_RS07705 and CJE114_RS07710. MetaNetX MNXR9546.
- Indole + L-serine → H2O + L-tryptophan in the cytosol. tryptophan synthase (indole) (EC 4.2.1.122, 4.2.1.20), encoded by CJE114_RS07710 and CJE114_RS07705.
- chorismate + Ammonium → anthranilate + H2O + H+ + Pyruvate in the cytosol. anthranilate synthase 2 (EC 4.1.3.27), encoded by CJE114_RS07690 and CJE114_RS07695. MetaNetX MNXR81688.
- 5-(beta-Formylethyl)-4,6-dihydroxypicolinate + H2O + NADP+ ⇌ 5-(beta-Carboxyethyl)-4,6-dihydroxypicolinate + 2 H+ + NADPH in the cytosol. 5-(2-Formylethyl)-4,6-dihydroxypicolinate: NADP+ Oxidoreductase, encoded by CJE114_RS00825 or WP_002868665.1.
- 5-(beta-Formylethyl)-4,6-dihydroxypicolinate + H2O + NAD+ ⇌ 5-(beta-Carboxyethyl)-4,6-dihydroxypicolinate + 2 H+ + NADH in the cytosol. 5-(2-Formylethyl)-4,6-dihydroxypicolinate: NAD+ Oxidoreductase, encoded by WP_002868665.1 or CJE114_RS00825.
- 2 3-hydroxyanthranilate + 4 O2 → Cinnavalininate + 2 Hydrogen peroxide + 4 H+ + 2 superoxide in the cytosol. Catalase (EC 1.11.1.6), encoded by CJE114_RS05350 or WP_002869571.1. KEGG R02670.
- cis,cis-2-amino-3-(3-oxoprop-1-enyl)but-2-enedioate + H+ → 2-aminomuconate 6-semialdehyde(1-) + CO2 in the cytosol. Picolinic Acid Decarboxylase (EC 4.1.1.45), encoded by WP_002876025.1. Rhea 16560; KEGG R04323; MetaNetX MNXR102410.

Genes: WP_002876034.1, 889244.3.156_2_5.peg, 889244.3.157_1.peg, CJE114_RS07690, CJE114_RS07695, CJE114_RS00825, WP_002868665.1, CJE114_RS05350, WP_002869571.1, 889244.3.102_9.peg, WP_002876025.1, 889244.3.155_6.peg, 889244.3.153_10.peg, 889244.3.154_11.peg, CJE114_RS07710, CJE114_RS07705

Subsystem: Tryptophan metabolism